wMC1 (hongzhonglu/digital_cell_course): Meiosis - yeast
Organism: Saccharomyces cerevisiae S288C
5 reactions and 22 genes.
The model file names no subsystems; reactions are grouped by the subsystem or pathway that their identifiers have in BiGG, VMH, KEGG or MetaCyc, so a group may be only a fragment of its pathway.

reaction | equation | compartment | EC | gene rule | PMID
D-fructose transport | D-fructose [extracellular] + H+ [extracellular] -> D-fructose [cytoplasm] + H+ [cytoplasm] | several | - | HXT15 or HXT7 or HXT6 or HXT3 or HXT13 or HXT10 or HXT4 or HXT1 or HXT5 or HXT8 or HXT9 or HXT16 or HXT2 or HXT17 or HXT11 | -
D-galactose transport | D-galactose [extracellular] + H+ [extracellular] -> D-galactose [cytoplasm] + H+ [cytoplasm] | several | - | STL1 or HXT10 or HXT9 or GAL2 or HXT14 or HXT11 | -
D-mannose transport | D-mannose [extracellular] + H+ [extracellular] -> D-mannose [cytoplasm] + H+ [cytoplasm] | several | - | HXT15 or HXT7 or HXT6 or HXT3 or HXT13 or HXT10 or HXT4 or HXT1 or HXT5 or HXT8 or HXT9 or HXT16 or HXT2 or HXT17 or HXT11 | -
glucose transport | D-glucose [extracellular] -> D-glucose [cytoplasm] | several | - | HXT15 or MPH2 or HXT7 or HXT6 or HXT3 or STL1 or HXT13 or HXT10 or HXT4 or HXT1 or HXT5 or HXT8 or HXT9 or HXT16 or MPH3 or GAL2 or HXT2 or HXT17 or HXT11 or CIN10 | -
adenylate cyclase (No1) | ATP + 8.16993e-06 prot_P08678 -> 3',5'-cyclic AMP + diphosphate | cytoplasm | - | CYR1 | -

Genes: HXT15, HXT7, HXT6, HXT3, HXT13, HXT10, HXT4, HXT1, HXT5, HXT8, HXT9, HXT16, HXT2, HXT17, HXT11, STL1, GAL2, HXT14, MPH2, MPH3, CIN10, CYR1